Lysine biosynthesis in an organism or community that the file does not name
Subsystem of GCF_041226065.1 (pascalaldo/bigg_models_data), a genome-scale metabolic model of an organism or community that the file does not name. It holds 4 reactions and 3 genes.
The model file names no subsystems; reactions are grouped by the subsystem or pathway that their identifiers have in BiGG, VMH, KEGG or MetaCyc, so a group may be only a fragment of its pathway.

1. Dihydrodipicolinate reductase (NADH) reversible (DHDPRx_r), EC 1.3.1.26
   2,3-Dihydrodipicolinate + H+ + Nicotinamide adenine dinucleotide - reduced → Nicotinamide adenine dinucleotide + 2,3,4,5-Tetrahydrodipicolinate  (cytosol)
   Genes: CLOINNGCF_041226065_03635

2. L-2,3,4,5-tetrahydrodipicolinate N2-acetyltransferase (THPAT), EC 2.3.1.-, 2.3.1.89
   Acetyl-CoA + H2O + 2,3,4,5-Tetrahydrodipicolinate ⇌ Coenzyme A + N-Acetyl-L-2-amino-6-oxopimelate  (cytosol)
   Genes: CLOINNGCF_041226065_03640

3. E N-acetyl-L,L-diaminopimelate aminotransferase (ADAPAT), EC 2.6.1.-
   L-Glutamate + N-Acetyl-L-2-amino-6-oxopimelate ⇌ 2-Oxoglutarate + N6-Acetyl-LL-2,6-diaminoheptanedioate  (cytosol)

4. N-acetyl-L,L-diaminopimelate deacetylase (DAPDA), EC 3.5.1.47
   H2O + N6-Acetyl-LL-2,6-diaminoheptanedioate ⇌ LL-2,6-Diaminoheptanedioate + Acetate  (cytosol)
   Genes: CLOINNGCF_041226065_03610

Genes: CLOINNGCF_041226065_03610, CLOINNGCF_041226065_03635, CLOINNGCF_041226065_03640